blankName (saracardoso/Metabolic_Models): genome-scale metabolic model of Homo sapiens
File SMC01_SMC01-T_Proliferative CD8 Tcells.xml.gz in the GitHub repository saracardoso/Metabolic_Models.

The model has 11894 reactions, 7131 metabolites and 3052 genes. Metabolites by compartment: cytosol 2708, extracellular 1599, mitochondria 817, endoplasmic reticulum 783, peroxisome 422, lysosome 395, Golgi apparatus 286, nucleus 120, inner mitochondria 1.

Subsystems (reactions, genes):
- Transport reactions: 4034, 586
- Exchange/demand reactions: 1497, 0
- Drug metabolism: 572, 55
- Fatty acid oxidation: 455, 65
- Peptide metabolism: 242, 0
- Bile acid biosynthesis: 230, 97
- Formation and hydrolysis of cholesterol esters: 173, 4
- Leukotriene metabolism: 169, 205
- Carnitine shuttle (endoplasmic reticular): 131, 7
- Xenobiotics metabolism: 122, 98
- Sphingolipid metabolism: 120, 134
- Nucleotide metabolism: 118, 159
- Arachidonic acid metabolism: 118, 107
- Carnitine shuttle (mitochondrial): 112, 8
- Phenylalanine, tyrosine and tryptophan biosynthesis: 106, 109
- Purine metabolism: 104, 138
- Glycerophospholipid metabolism: 94, 109
- Inositol phosphate metabolism: 87, 108
- N-glycan metabolism: 84, 69
- Keratan sulfate degradation: 76, 13
- Omega-3 fatty acid metabolism: 75, 53
- Glycerolipid metabolism: 74, 66
- Pyrimidine metabolism: 73, 75
- Steroid metabolism: 73, 92
- Fatty acid activation (cytosolic): 67, 17
- Arginine and proline metabolism: 65, 53
- Glycine, serine and threonine metabolism: 63, 50
- Retinol metabolism: 63, 99
- Fatty acid biosynthesis: 62, 22
- Acyl-CoA hydrolysis: 62, 8
- Estrogen metabolism: 62, 71
- Folate metabolism: 62, 18
- Prostaglandin biosynthesis: 61, 39
- Beta oxidation of even-chain fatty acids (mitochondrial): 59, 13
- Keratan sulfate biosynthesis: 59, 22
- Cholesterol metabolism: 57, 31
- Carnitine shuttle (cytosolic): 56, 3
- Fatty acid activation (endoplasmic reticular): 55, 11
- Tyrosine metabolism: 53, 40
- Miscellaneous: 53, 68
- Valine, leucine, and isoleucine metabolism: 52, 48
- Beta oxidation of even-chain fatty acids (peroxisomal): 50, 9
- Blood group biosynthesis: 49, 16
- Tricarboxylic acid cycle and glyoxylate/dicarboxylate metabolism: 47, 53
- Chondroitin / heparan sulfate biosynthesis: 45, 44
- Vitamin E metabolism: 45, 55
- Chondroitin sulfate degradation: 44, 17
- Glycolysis / Gluconeogenesis: 40, 81
- Cysteine and methionine metabolism: 40, 39
- Glycosphingolipid biosynthesis-lacto and neolacto series: 40, 25
- Omega-6 fatty acid metabolism: 39, 38
- Starch and sucrose metabolism: 38, 31
- Beta oxidation of unsaturated fatty acids (n-9) (peroxisomal): 38, 9
- Beta oxidation of odd-chain fatty acids (mitochondrial): 38, 12
- Alanine, aspartate and glutamate metabolism: 37, 37
- Lysine metabolism: 37, 46
- Protein degradation: 35, 21
- Pyruvate metabolism: 33, 47
- Bile acid recycling: 33, 16
- Amino sugar and nucleotide sugar metabolism: 32, 31
- Fatty acid biosynthesis (unsaturated): 32, 15
- Glycosphingolipid biosynthesis-ganglio series: 32, 24
- Nicotinate and nicotinamide metabolism: 32, 48
- Fatty acid biosynthesis (even-chain): 30, 6
- Eicosanoid metabolism: 30, 32
- Heparan sulfate degradation: 30, 13
- Pentose phosphate pathway: 29, 29
- Fatty acid biosynthesis (odd-chain): 29, 1
- Linoleate metabolism: 29, 61
- Androgen metabolism: 29, 23
- Glycosylphosphatidylinositol (GPI)-anchor biosynthesis: 29, 25
- Vitamin D metabolism: 28, 10
- Cholesterol biosynthesis 1 (Bloch pathway): 27, 21
- Biopterin metabolism: 27, 12
- Pool reactions: 25, 19
- Protein assembly: 24, 13
- Beta oxidation of poly-unsaturated fatty acids (mitochondrial): 22, 11
- Galactose metabolism: 21, 29
- Propanoate metabolism: 21, 45
- Acylglycerides metabolism: 21, 39
- Beta oxidation of phytanic acid (peroxisomal): 21, 24
- Beta oxidation of unsaturated fatty acids (n-9) (mitochondrial): 21, 14
- Glycosphingolipid metabolism: 21, 78
- Isolated: 21, 474
- Aminoacyl-tRNA biosynthesis: 20, 20
- Fatty acid elongation (even-chain): 20, 15
- O-glycan metabolism: 19, 33
- Beta oxidation of di-unsaturated fatty acids (n-6) (peroxisomal): 19, 11
- Beta oxidation of di-unsaturated fatty acids (n-6) (mitochondrial): 19, 16
- Pantothenate and CoA biosynthesis: 19, 15
- Porphyrin metabolism: 18, 18
- Fructose and mannose metabolism: 17, 27
- Glutathione metabolism: 17, 33
- Beta oxidation of unsaturated fatty acids (n-7) (mitochondrial): 17, 14
- Cholesterol biosynthesis 3 (Kandustch-Russell pathway): 16, 9
- Pentose and glucuronate interconversions: 15, 13
- Histidine metabolism: 15, 45
- Tryptophan metabolism: 14, 19
- Biotin metabolism: 14, 4
- Beta-alanine metabolism: 13, 19
- Beta oxidation of branched-chain fatty acids (mitochondrial): 13, 10
- Serotonin and melatonin biosynthesis: 13, 29
- Metabolism of other amino acids: 12, 9
- Fatty acid elongation (odd-chain): 12, 15
- Fatty acid desaturation (even-chain): 12, 6
- Dietary fiber binding: 12, 0
- Glucocorticoid biosynthesis: 11, 8
- Ascorbate and aldarate metabolism: 11, 8
- Vitamin B6 metabolism: 11, 8
- Oxidative phosphorylation: 10, 100
- ROS detoxification: 10, 4
- Terpenoid backbone biosynthesis: 10, 8
- Glycosphingolipid biosynthesis-globo series: 10, 13
- Ubiquinone synthesis: 10, 3
- Artificial reactions: 9, 0
- Protein modification: 8, 205
- Sulfur metabolism: 8, 7
- C5-branched dibasic acid metabolism: 8, 3
- Carnitine shuttle (peroxisomal): 8, 7
- Beta oxidation of unsaturated fatty acids (n-7) (peroxisomal): 8, 9
- Ether lipid metabolism: 8, 40
- Phosphatidylinositol phosphate metabolism: 8, 9
- Butanoate metabolism: 7, 18
- Riboflavin metabolism: 6, 13
- Thiamine metabolism: 6, 3
- Vitamin A metabolism: 6, 7
- Phenylalanine metabolism: 6, 3
- Cholesterol biosynthesis 2: 4, 3
- Heme synthesis: 4, 2
- Vitamin B12 metabolism: 3, 2
- Heme degradation: 3, 3
- CoA synthesis: 3, 1
- Fatty acid desaturation (odd-chain): 2, 2
- Urea cycle: 2, 1
- Hippurate metabolism: 2, 0
- Lipoic acid metabolism: 1, 1
- Beta oxidation of odd-chain fatty acids (peroxisomal): 1, 0
- Vitamin C metabolism: 1, 0
- Vitamin B2 metabolism: 1, 1
- CoA catabolism: 1, 0

Biomass reaction Protein pool for biomass reaction: 0.0721 glycyl-tRNA(gly) + 0.0801 L-alanyl-tRNA(ala) + 0.0512 L-arginyl-tRNA(arg) + 0.0375 L-asparaginyl-tRNA(asn) + 0.0556 L-aspartyl-tRNA(asp) + 0.0183 L-cysteinyl-tRNA(cys) + 0.0428 L-glutaminyl-tRNA(gln) + 0.0783 L-glutamyl-tRNA(glu) + 0.0228 L-histidyl-tRNA(his) + 0.0442 L-isoleucyl-tRNA(ile) + 0.0911 L-leucyl-tRNA(leu) + 0.0719 L-lysyl-tRNA(lys) + 0.0222 L-methionyl-tRNA(met) + 0.0368 L-phenylalanyl-tRNA(phe) + 0.051 L-prolyl-tRNA(pro) + 0.0661 L-seryl-tRNA(ser) + 0.0535 L-threonyl-tRNA(thr) + 0.0098 L-tryptophanyl-tRNA(trp) + 0.0281 L-tyrosyl-tRNA(tyr) + 0.0667 L-valyl-tRNA(val) => 0.0801 tRNA(ala) + 0.0512 tRNA(arg) + 0.0375 tRNA(asn) + 0.0556 tRNA(asp) + 0.0183 tRNA(cys) + 0.0428 tRNA(gln) + 0.0783 tRNA(glu) + 0.0721 tRNA(gly) + 0.0228 tRNA(his) + 0.0442 tRNA(ile) + 0.0911 tRNA(leu) + 0.0719 tRNA(lys) + 0.0222 tRNA(met) + 0.0368 tRNA(phe) + 0.051 tRNA(pro) + 0.0661 tRNA(ser) + 0.0535 tRNA(thr) + 0.0098 tRNA(trp) + 0.0281 tRNA(tyr) + 0.0667 tRNA(val) + protein pool biomass

Biomass reaction Lipid pool for biomass reaction: 0.1155 cholesterol + 0.0115 cholesterol-ester pool + 0.0205 CL pool + 0.5029 PC-LD pool + 0.1905 PE-LD pool + 0.0692 PI pool + 0.019 PS-LD pool + 0.0613 SM pool + 0.0096 PG-CL pool => lipid pool biomass